Lactobacillus rhamnosus strain GR-1 (Tjmoutinho/Lactobacillus): Chloroalkane and chloroalkene degradation
Organism: Lacticaseibacillus rhamnosus
3 reactions and 3 genes.
The model file names no subsystems; reactions are grouped by the subsystem or pathway that their identifiers have in BiGG, VMH, KEGG or MetaCyc, so a group may be only a fragment of its pathway.

- NAD + trans-3-Chloro-2-propene-1-ol <=> NADH + H+ + 3-Chloroallyl aldehyde in the cytosol. trans-3-Chloro-2-propene-1-ol:NAD+ oxidoreductase (EC 1.1.1.1), encoded by 47715_._331_._peg_._2331 or 47715_._331_._peg_._2888.
- NAD + cis-3-Chloro-2-propene-1-ol <=> NADH + H+ + cis-3-Chloroallyl aldehyde in the cytosol. cis-3-Chloro-2-propene-1-ol:NAD+ oxidoreductase (EC 1.1.1.1), encoded by 47715_._331_._peg_._2331 or 47715_._331_._peg_._2888.
- H2O + Dichloromethane <=> Formaldehyde + 2 H+ + 2 Cl- in the cytosol. dichloromethane chloride-lyase (adding H2O; chloride-hydrolysing; formaldehyde-forming) (EC 4.5.1.3), encoded by 47715_._331_._peg_._2152.

Genes: 47715_._331_._peg_._2331, 47715_._331_._peg_._2888, 47715_._331_._peg_._2152